5,6-dimethylbenzimidazole biosynthesis I (aerobic) in an organism or community that the file does not name
Subsystem of bin_001 (David-Lee86/min-com-choc), a genome-scale metabolic model of an organism or community that the file does not name. It holds 3 reactions and 2 genes.

- ATP + riboflavin -> FMN + ADP + H+ in the cytosol. ATP:riboflavin 5'-phosphotransferase, encoded by bin_001_contig6_76877_77800_-.
- FMN + NAD(P)H + 2 H+ -> FMNH2 + NAD(P)+ in the cytosol. FMNH2:NAD+ oxidoreductase, no gene assigned.
- FMNH2 + dioxygen -> 5,6-dimethylbenzimidazole + D-erythrose 4-phosphate + dialurate in the cytosol. 5,6-dimethylbenzimidazole synthase, encoded by bin_001_contig10_19461_20099_+.